Histidine metabolism in Bacteroides vulgatus ERR2221272
Subsystem of AGORA2 Bacteroides vulgatus ERR2221272, a genome-scale metabolic model of Bacteroides vulgatus ERR2221272, version 2.01. It holds 14 reactions and 13 genes.

1. ATP phosphoribosyltransferase (ATPPRT), EC 2.4.2.17
   ATP + 5-Phospho-alpha-D-ribose 1-diphosphate => Diphosphate + 1-(5-Phosphoribosyl)-ATP  (cytosol)
   Genes: ERR2221272.contigs.RAST.CDS.3081

2. phosphoribosyl-ATP pyrophosphatase (PRATPP), EC 3.6.1.31
   H2O + 1-(5-Phosphoribosyl)-ATP => H+ + Diphosphate + 1-(5-Phosphoribosyl)-AMP  (cytosol)
   Genes: ERR2221272.contigs.RAST.CDS.904 and ERR2221272.contigs.RAST.CDS.904

3. phosphoribosyl-AMP cyclohydrolase (PRAMPC), EC 3.5.4.19
   H2O + 1-(5-Phosphoribosyl)-AMP => 1-(5-Phosphoribosyl)-5-[(5-phosphoribosylamino)methylideneamino]imidazole-4-carboxamide  (cytosol)
   Genes: ERR2221272.contigs.RAST.CDS.904 and ERR2221272.contigs.RAST.CDS.904

4. 1-(5-phosphoribosyl)-5-[(5-phosphoribosylamino)methylideneamino)imidazole-4-carboxamide isomerase (PRMICI), EC 5.3.1.16
   1-(5-Phosphoribosyl)-5-[(5-phosphoribosylamino)methylideneamino]imidazole-4-carboxamide <=> 5-[(5-phospho-1-deoxyribulos-1-ylamino)methylideneamino]-1-(5-phosphoribosyl)imidazole-4-carboxamide  (cytosol)
   Genes: ERR2221272.contigs.RAST.CDS.906

5. Imidazole-glycerol-3-phosphate synthase (IG3PS), EC 2.4.2.-
   L-glutamine + 5-[(5-phospho-1-deoxyribulos-1-ylamino)methylideneamino]-1-(5-phosphoribosyl)imidazole-4-carboxamide => 5-Amino-1-(5-Phospho-D-ribosyl)imidazole-4-carboxamide + D-erythro-1-(Imidazol-4-yl)glycerol 3-phosphate + L-glutamate + H+  (cytosol)
   Genes: ERR2221272.contigs.RAST.CDS.907 and ERR2221272.contigs.RAST.CDS.905

6. imidazoleglycerol-phosphate dehydratase (IGPDH), EC 4.2.1.19
   D-erythro-1-(Imidazol-4-yl)glycerol 3-phosphate => H2O + 3-(Imidazol-4-yl)-2-oxopropyl phosphate  (cytosol)
   Genes: ERR2221272.contigs.RAST.CDS.3078

7. Histidinol-phosphate aminotransferase (EC 2.6.1.9) (HSTPTr)
   2-Oxoglutarate + L-Histidinol phosphate <=> L-glutamate + 3-(Imidazol-4-yl)-2-oxopropyl phosphate  (cytosol)
   Genes: ERR2221272.contigs.RAST.CDS.3079 and unknown gene

8. histidinol-phosphatase (HISTP), EC 3.1.3.15
   H2O + L-Histidinol phosphate => L-Histidinol + phosphate  (cytosol)
   Genes: ERR2221272.contigs.RAST.CDS.3078

9. L-histidinol:NAD+ oxidoreductase (HISTDOX)
   L-Histidinol + NAD+ <=> H+ + L-Histidinal + NADH  (cytosol)
   Genes: ERR2221272.contigs.RAST.CDS.3080

10. L-histidinal:NAD+ oxidoreductase (HISTLOX)
   H2O + L-Histidinal + NAD+ => 2 H+ + L-histidine + NADH  (cytosol)
   Genes: ERR2221272.contigs.RAST.CDS.3080

11. Histidase (HISD), EC 4.3.1.3
   L-histidine => Ammonium + Urocanate  (cytosol)
   Genes: ERR2221272.contigs.RAST.CDS.3884

12. Urocanase (URCN), EC 4.2.1.49
   H2O + Urocanate => 4-Imidazolone-5-propanoate  (cytosol)
   Genes: ERR2221272.contigs.RAST.CDS.3879

13. Imidazolonepropionase (IZPN), EC 3.5.2.7
   4-Imidazolone-5-propanoate + H2O => N-Formimidoyl-L-glutamate + H+  (cytosol)
   Genes: ERR2221272.contigs.RAST.CDS.3882

14. iad[c] amidohydrolase (INHINDH), EC 3.5.1.4
   H2O + Indole-3-acetamide => indole-3-acetate + Ammonium  (cytosol)
   Genes: ERR2221272.contigs.RAST.CDS.384 or ERR2221272.contigs.RAST.CDS.3527

Genes: ERR2221272.contigs.RAST.CDS.3081, ERR2221272.contigs.RAST.CDS.3884, ERR2221272.contigs.RAST.CDS.3080, ERR2221272.contigs.RAST.CDS.3078, ERR2221272.contigs.RAST.CDS.3079, ERR2221272.contigs.RAST.CDS.907, ERR2221272.contigs.RAST.CDS.905, ERR2221272.contigs.RAST.CDS.384, ERR2221272.contigs.RAST.CDS.3527, ERR2221272.contigs.RAST.CDS.3882, ERR2221272.contigs.RAST.CDS.904, ERR2221272.contigs.RAST.CDS.906, ERR2221272.contigs.RAST.CDS.3879